mbry_add_from_modelseed_4 (xinlia/BuildGEM), a genome-scale metabolic model of Methylocystis bryophila: subsystems with one or two reactions
The model file names no subsystems; reactions are grouped by the subsystem or pathway that their identifiers have in BiGG, VMH, KEGG or MetaCyc, so a group may be only a fragment of its pathway.

1. rxn11040, EC 1.1.1.343, 1.1.1.44
   NAD + 6-Phospho-D-gluconate -> NADH + CO2 + D-Ribulose5-phosphate  (cytosol)
Subsystem: heterolactic fermentation

1. UTP:alpha-D-glucose-1-phosphate uridylyltransferase, EC 2.7.7.9
   UTP + Glucose-1-phosphate -> UDP-glucose + PPi  (cytosol)
2. UDP-glucose:NAD+ 6-oxidoreductase, EC 1.1.1.22
   H2O + 2 NAD + UDP-glucose <-> UDPglucuronate + 2 NADH + 3 H+  (cytosol)
Subsystem: Pentose and glucuronate interconversions

1. D-Glucuronolactone:NAD+ oxidoreductase, EC 1.2.1.3
   Glucurone + 2 H2O + NAD <-> D-Glucarate + NADH + 3 H+  (cytosol)
Subsystem: Ascorbate and aldarate metabolism

1. (3R)-3-Hydroxyacyl-[acyl-carrier-protein]:NADP+ oxidoreductase, EC 1.1.1.100
   (R)-3-Hydroxyacyl-[acyl-carrier protein] + NADP <-> 3-Oxoacyl-[acyl-carrier protein] + NADPH + H+  (cytosol)
2. 3-Hydroxyacyl-[acyl-carrier protein] dehydratase, EC 4.2.1.-
   (R)-3-Hydroxyacyl-[acyl-carrier protein] <-> H2O + trans-2,3-Dehydroacyl-[acyl-carrier protein]  (cytosol)
Subsystem: fatty acid elongation -- saturated

1. O-acetyl-L-homoserine:methanethiol 3-amino-3-carboxypropyltransferase, EC 2.5.1.49, 4.2.99.10
   MTTL + O-Acetyl-L-homoserine -> Acetate + L-Methionine + H+  (cytosol)
Subsystem: S-methyl-5-thio-alpha-D-ribose 1-phosphate degradation II

1. 4-fluoromuconolactone lactonohydrolase, EC 3.1.1.45
   4-Fluoromuconolactone + H2O -> F- + 2 H+ + Maleylacetate  (cytosol)
2. 5-fluoromuconolactone lactonohydrolase, EC 3.1.1.45
   5-Fluoromuconolactone + H2O -> 2 H+ + F- + Maleylacetate  (cytosol)
Subsystem: Fluorobenzoate degradation

1. acetyl-CoA:phosphate acetyltransferase, EC 2.3.1.8
   Phosphate + Acetyl-CoA <-> CoA + Acetylphosphate  (cytosol)
2. ATP:acetate phosphotransferase, EC 2.7.2.1, 2.7.2.15
   ATP + Acetate <-> ADP + Acetylphosphate  (cytosol)
Subsystem: Taurine and hypotaurine metabolism

1. alanine racemase, EC 5.1.1.1
   L-Alanine <-> D-Alanine  (cytosol)
2. D-AlanineD-Alanine ligase (ADP-forming), EC 6.3.2.4
   2 D-Alanine + ATP -> ADP + Phosphate + H+ + Ala-Ala  (cytosol)
Subsystem: D-Alanine metabolism

1. 1-hydroxymethylnaphthalene:NAD+ oxidoreductase, EC 1.1.1.1
   1-Naphthalenemethanol + NAD -> 1-Naphthaldehyde + NADH + H+  (cytosol)
2. (2-naphthyl)methanol:NAD+ oxidoreductase, EC 1.1.1.1
   (2-Naphthyl)methanol + NAD -> 2-Naphthaldehyde + NADH + H+  (cytosol)
Subsystem: Naphthalene degradation

1. propanoyl-CoA:NADP+ 2-oxidoreductase, EC 1.3.1.-, 1.3.1.84
   NADPH + H+ + Acrylyl-CoA -> NADP + Propionyl-CoA  (cytosol)
Subsystem: Carbon fixation pathways in prokaryotes

1. rxn03798, EC 2.8.3.1
   Acetate + Lactoyl-CoA -> Acetyl-CoA + L-Lactate  (cytosol)
2. AMID5, EC 3.5.1.4
   Acrylate + NH3 -> Acrylamide + H2O  (cytosol)
Subsystem: Styrene degradation

1. Itaconate:CoA ligase (ADP-forming), EC 6.2.1.5
   Itaconate + ATP + CoA <-> Itaconyl-CoA + ADP + Phosphate  (cytosol)
Subsystem: C5-Branched dibasic acid metabolism

1. FMNH2:NADP+ oxidoreductase, EC 1.5.1.-, 1.5.1.29, 1.5.1.38
   FMNH2 + NADP -> NADPH + FMN + H+  (cytosol)
Subsystem: Butirosin and neomycin biosynthesis

1. (R)-2,3-Dihydroxy-3-methylbutanoate:NADP+ oxidoreductase (isomerizing), EC 1.1.1.86
   NADP + (2R)-2,3-dihydroxy-3-methylbutanoate -> NADPH + H+ + (2S)-2-hydroxy-2-methyl-3-oxobutanoate  (cytosol)
Subsystem: superpathway of branched chain amino acid biosynthesis

1. N-cyclohexylformamide hydro-lyase, EC 4.2.1.103
   N-Cyclohexylformamide + H+ -> Cyclohexyl isocyanide + H2O  (cytosol)
2. epsilon-Caprolactone lactonohydrolase, EC 3.1.1.-, 3.1.1.17
   2-Oxepanone + H2O -> 6-Hydroxyhexanoate + H+  (cytosol)
Subsystem: Caprolactam degradation

1. beta-D-Glucosyl-2-coumarinate glucohydrolase, EC 3.2.1.21
   beta-D-Glucosyl-2-coumarinate + H2O -> 2-Coumarinate + D-Glucose  (cytosol)
Subsystem: Phenylpropanoid biosynthesis

1. F(1)-ATPase, EC 3.6.3.14, 7.1.2.2
   ADP [cytosol] + Phosphate [cytosol] + 4 H+ [extracellular space] <-> H2O [cytosol] + ATP [cytosol] + 3 H+ [cytosol]
Subsystem: ATP biosynthesis